One subsystem of phaeogem Ectocarpus sp6 SP, a genome-scale metabolic model of Ectocarpus: 7 reactions and 2 genes.

1. L-Tyrosine,L-dopa:oxygen oxidoreductase
   L-tyrosine + dioxygen => dopaquinone + H2O  (cytosol)
   Genes: (Ecto_sp6_S_contig22_6848_1) or (Ecto_sp6_S_contig152_4244_1)

2. R08848
   dopaquinone + L-cysteine => 5-S-cysteinyldopa  (cytosol)

3. RXN-18895
   5-S-cysteinyldopa + dopaquinone => 5-S-cysteinyldopaquinone + L-dopa  (cytosol)

4. RXN-18896
   5-S-cysteinyldopaquinone => 7-[(2S)-2-amino-2-carboxylatoethyl]-5-hydroxy-2H-1,4-benzothiazine-3-carboxylate + H2O + H+  (cytosol)

5. RXN-18894
   2-S-cysteinyldopa + dopaquinone => 2-S-cysteinyldopaquinone + L-dopa  (cytosol)

6. RXN-18897
   2-S-cysteinyldopaquinone => 8-[(2S)-2-amino-2-carboxylatoethyl]-5-hydroxy-2H-1,4-benzothiazine-3-carboxylate + H2O + H+  (cytosol)

7. RXN-18899
   dopaquinone + L-cysteine => 2-S-cysteinyldopa  (cytosol)

Genes: Ecto_sp6_S_contig22_6848_1, Ecto_sp6_S_contig152_4244_1

Subsystem: pheomelanin biosynthesis